SRR9205987.asm1 (Gibbons-Lab/2021_microbiome_course_data): Terpenoid backbone biosynthesis
Organism: an organism or community that the file does not name
4 reactions and 3 genes.
The model file names no subsystems; reactions are grouped by the subsystem or pathway that their identifiers have in BiGG, VMH, KEGG or MetaCyc, so a group may be only a fragment of its pathway.

- Geranylgeranyl diphosphate + Isopentenyl diphosphate -> All trans Pentaprenyl diphosphate + Diphosphate in the cytosol. Geranylgeranyltranstransferase (EC 2.5.1.81), encoded by k141_16_117 or k141_54_169. Rhea 25694, 25695; KEGG R07475; MetaNetX MNXR100137.
- Isopentenyl diphosphate + All trans Pentaprenyl diphosphate -> All trans Hexaprenyl diphosphate + Diphosphate in the cytosol. Trans pentaprenyltranstransferase (EC 2.5.1.-), encoded by k141_54_169. Rhea 22632, 22633; KEGG R05613; MetaNetX MNXR103150.
- 2-C-methyl-D-erythritol 2,4-cyclodiphosphate + Reduced ferredoxin + H+ <-> Oxidized ferredoxin + 1-hydroxy-2-methyl-2-(E)-butenyl 4-diphosphate + H2O in the cytosol. MECDPDH4E, encoded by k141_16_126.
- 2-C-methyl-D-erythritol 2,4-cyclodiphosphate + NADPH -> 1-hydroxy-2-methyl-2-(E)-butenyl 4-diphosphate + H2O + NADP+ in the cytosol. 2C-methyl-D-erythritol 2,4 cyclodiphosphate dehydratase, encoded by k141_16_126. MetaNetX MNXR101451.